bin_067 (David-Lee86/min-com-choc): D-galactose degradation I (Leloir pathway)
Organism: an organism or community that the file does not name
5 reactions and 14 genes.

- UDP-α-D-glucose <-> UDP-α-D-galactose in the cytosol. UDPglucose 4-epimerase, encoded by (bin_067_contig4_381938_382489_-) or (bin_067_contig8_123225_124220_-) or (bin_067_contig8_211965_212963_-) or (bin_067_contig4_382498_382926_-).
- β-D-galactopyranose -> α-D-galactopyranose in the cytosol. D-galactose 1-epimerase, encoded by (bin_067_contig8_124238_125245_-) or (bin_067_contig4_354206_354568_+).
- α-D-galactopyranose + ATP -> H+ + α-D-galactose 1-phosphate + ADP in the cytosol. ATP:D-galactose 1-phosphotransferase, encoded by (bin_067_contig8_126867_127016_-) or (bin_067_contig8_127049_127495_-) or (bin_067_contig8_127618_127911_-).
- UDP-α-D-glucose + α-D-galactose 1-phosphate -> UDP-α-D-galactose + α-D-glucopyranose 1-phosphate in the cytosol. UDPglucose:alpha-D-galactose-1-phosphate uridylyltransferase, encoded by (bin_067_contig8_125646_125909_-) or (bin_067_contig8_126262_126729_-) or (bin_067_contig8_125242_125655_-).
- α-D-glucopyranose 1-phosphate <-> D-glucopyranose 6-phosphate in the cytosol. alpha-D-Glucose 1-phosphate 1,6-phosphomutase, encoded by (bin_067_contig45_89598_90392_+) or (bin_067_contig45_90469_91254_+).

Genes: bin_067_contig4_381938_382489_-, bin_067_contig8_123225_124220_-, bin_067_contig8_211965_212963_-, bin_067_contig4_382498_382926_-, bin_067_contig8_126867_127016_-, bin_067_contig8_127049_127495_-, bin_067_contig8_127618_127911_-, bin_067_contig8_125646_125909_-, bin_067_contig8_126262_126729_-, bin_067_contig8_125242_125655_-, bin_067_contig8_124238_125245_-, bin_067_contig4_354206_354568_+, bin_067_contig45_89598_90392_+, bin_067_contig45_90469_91254_+